Salinibacter_ruber_DSM_13855_SEED_model (yw595/SEED): Mevalonate Branch of Isoprenoid Biosynthesis
Organism: Salinibacter ruber DSM 13855
10 reactions and 8 genes.

reaction | equation | compartment | EC | gene rule | PMID
isopentenyl-diphosphate:NAD(P)+ oxidoreductase | NADPH + H+ + 1-Hydroxy-2-methyl-2-butenyl 4-diphosphate → H2O + NADP + Isopentenyldiphosphate | cytosol | 1.17.1.2 | peg.1777 | -
Isopentenyl-diphosphate delta3-delta2-isomerase | Isopentenyldiphosphate ⇌ DMAPP | cytosol | 5.3.3.2 | peg.1794 | -
di-trans,poly-cis-Decaprenyl-diphosphate:isopentenyl-diphosphate | 7 Isopentenyldiphosphate + trans,trans,cis-Geranylgeranyl diphosphate → 7 PPi + Bactoprenyl diphosphate | cytosol | 2.5.1.31 | peg.1745 | -
Farnesyl diphosphate:Isopentenyl diphosphate farnesyl transferase | Isopentenyldiphosphate + Farnesyldiphosphate → PPi + trans,trans,cis-Geranylgeranyl diphosphate | cytosol | 2.5.1.- | peg.1745 | -
dimethyallyl diphosphate:NADP+ oxidoreductase | NADPH + H+ + 1-Hydroxy-2-methyl-2-butenyl 4-diphosphate → H2O + NADP + DMAPP | cytosol | 1.17.1.2 | peg.1777 | -
1-Deoxy-D-xylulose-5-phosphate isomeroreductase | NADP + 2-C-methyl-D-erythritol4-phosphate ⇌ NADPH + H+ + 1-deoxy-D-xylulose5-phosphate | cytosol | 1.1.1.267 | peg.1747 | -
(R)-Mevalonate:NADP+ oxidoreductase (CoA acylating) | 2 NADPH + 2 H+ + HMG-CoA → 2 NADP + CoA + Mevalonic acid | cytosol | 1.1.1.34 | peg.2292 | -
CTP: 2-C-Methyl-D-erythritol 4-phosphate cytidylyltransferase | CTP + 2-C-methyl-D-erythritol4-phosphate ⇌ PPi + 4--cytidine5-diphospho-2-C-methyl-D-erythritol | cytosol | 2.7.7.60 | peg.1560 | -
ATP: 4-(Cytidine 5'-diphospho)-2-C-methyl-D-erythritol | ATP + 4--cytidine5-diphospho-2-C-methyl-D-erythritol ⇌ ADP + 2-phospho-4--cytidine5-diphospho-2-C-methyl-D-erythritol | cytosol | 2.7.1.148 | peg.638 | -
2-Phospho-4-(cytidine 5'-diphospho)-2-C-methyl-D-erythritol | 2-phospho-4--cytidine5-diphospho-2-C-methyl-D-erythritol ⇌ CMP + 2-C-methyl-D-erythritol2-4-cyclodiphosphate | cytosol | 4.6.1.12 | peg.1559 | -